Reactions with no subsystem in Lactiplantibacillus plantarum (part 2 of 2)
Subsystem of Lactobacillus plantarum strain CAUH2 (Tjmoutinho/Lactobacillus), a genome-scale metabolic model of Lactiplantibacillus plantarum. It holds 287 reactions and 246 genes.

reaction | equation | compartment | EC | gene rule | PMID
rxn05437_c: 12-methyl-trans-tetra-dec-2-enoyl-ACP:NAD+ oxidoreductase (A-specific) | NADH + H+ + 12-methyl-trans-tetra-dec-2-enoyl-ACP => NAD + 12-methyl-tetra-decanoyl-ACP | cytosol | 1.3.1.0 | 1590_._195_._peg_._1462 | -
rxn05379_c: 12-methyl-tetra-decanoyl-ACP:malonyl-[acyl-carrier-protein] C-acyltransferase (decarboxylating) | Malonyl-acyl-carrierprotein- + 12-methyl-tetra-decanoyl-ACP => CO2 + ACP + 14-methyl-3-oxo-hexa-decanoyl-ACP | cytosol | 2.3.1.0 | (1590_._195_._peg_._1452 or 1590_._195_._peg_._512) and 1590_._195_._peg_._1456 | -
rxn05380_c: 14-methyl-3-oxo-hexa-decanoyl-ACP:NADP+ oxidoreductase | NADPH + H+ + 14-methyl-3-oxo-hexa-decanoyl-ACP => NADP + 14-methyl-3-hydroxy-hexa-decanoyl-ACP | cytosol | 1.1.1.0 | - | -
rxn05381_c: 14-methyl-3-hydroxy-hexa-decanoyl-ACP hydro-lyase | 14-methyl-3-hydroxy-hexa-decanoyl-ACP => H2O + 14-methyl-trans-hexa-dec-2-enoyl-ACP | cytosol | 4.2.1.0 | - | -
rxn05438_c: 14-methyl-trans-hexa-dec-2-enoyl-ACP:NAD+ oxidoreductase (A-specific) | NADH + H+ + 14-methyl-trans-hexa-dec-2-enoyl-ACP => NAD + 14-methyl-hexa-decanoyl-ACP | cytosol | 1.3.1.0 | 1590_._195_._peg_._1462 | -
rxn13783_c: DNA replication | => DNA replication | cytosol | - | 1590_._195_._peg_._1 and 1590_._195_._peg_._1019 and 1590_._195_._peg_._1314 and 1590_._195_._peg_._1404 and 1590_._195_._peg_._1420 and 1590_._195_._peg_._1601 and 1590_._195_._peg_._1602 and 1590_._195_._peg_._1609 and 1590_._195_._peg_._1635 and 1590_._195_._peg_._1644 and 1590_._195_._peg_._1645 and 1590_._195_._peg_._1652 and 1590_._195_._peg_._1837 and 1590_._195_._peg_._2 and 1590_._195_._peg_._5 and 1590_._195_._peg_._6 and 1590_._195_._peg_._613 and 1590_._195_._peg_._619 and 1590_._195_._peg_._8 | -
rxn03046_c: ATP:guanidinoethyyl-methyl-phosphate phosphotransferase | ATP + Guanidinoethyl methyl phosphate <=> ADP + H+ + N'-Phosphoguanidinoethyl methyl phosphate | cytosol | 2.7.3.7 | 1590_._195_._peg_._749 | -
rxn00771_c: ATP:D-ribose-5-phosphate 1-phosphotransferase | ATP + H+ + ribose-5-phosphate <=> ADP + Ribose 1,5-bisphosphate | cytosol | 2.7.1.18 | 1590_._195_._peg_._2066 | -
rxn10304_c: isopentadecanoyl-lipoteichoic acid synthesis (n=24), linked, glucose substituted | 24 UDP-glucose + Isopentadecanoyllipoteichoic acid (n=24), linked, unsubstituted <=> 24 UDP + Isopentadecanoyllipoteichoic acid (n=24), linked, glucose substituted | cytosol | 2.4.1.52 | 1590_._195_._peg_._1166 or 1590_._195_._peg_._1171 or 1590_._195_._peg_._1172 or 1590_._195_._peg_._1173 | -
rxn10225_c: isohexadecanoyl-phosphatidate cytidylyltransferase | CTP + 1,2-diisohexadecanoyl-sn-glycerol 3-phosphate <=> PPi + H+ + CDP-1,2-diisohexadecanoylglycerol | cytosol | 2.7.7.41 | 1590_._195_._peg_._1766 | -
rxn03463_c: rxn03463 | CMP-N-acetylneuraminate + GT1a <=> CMP + H+ + GQ1 | cytosol | 2.4.99.8 | 1590_._195_._peg_._1392 | -
rxn03465_c: Acylneuraminyl hydrolase | Neu5Ac + GT1b <=> H2O + GQ1 | cytosol | 3.2.1.18 | 1590_._195_._peg_._3111 | -
rxn00816_c: Lactose galactohydrolase | H2O + LACT <=> D-Glucose + Galactose | cytosol | 3.2.1.108, 3.2.1.23 | 1590_._195_._peg_._2986 or 1590_._195_._peg_._2973 or 1590_._195_._peg_._2987 or 1590_._195_._peg_._2973 | -
rxn08934_c: Maltodextrin glucosidase (maltopentaose) | H2O + Maltopentaose <=> D-Glucose + Maltotetraose | cytosol | - | 1590_._195_._peg_._150 or 1590_._195_._peg_._164 or 1590_._195_._peg_._167 | -
rxn08935_c: Maltodextrin glucosidase (maltohexaose) | H2O + Maltohexaose <=> D-Glucose + Maltopentaose | cytosol | - | 1590_._195_._peg_._150 or 1590_._195_._peg_._164 or 1590_._195_._peg_._167 | -
rxn08933_c: Maltodextrin glucosidase (maltotetraose) | H2O + Maltotetraose <=> D-Glucose + Amylotriose | cytosol | - | 1590_._195_._peg_._150 or 1590_._195_._peg_._164 or 1590_._195_._peg_._167 | -
rxn00223_c: D-glucose aldose-ketose-isomerase | D-Glucose <=> D-Fructose | cytosol | 5.3.1.5 | 1590_._195_._peg_._2162 | -
rxn00547_c: ATP:D-fructose 6-phosphotransferase | ATP + D-Fructose <=> ADP + H+ + D-fructose-6-phosphate | cytosol | 2.7.1.1, 2.7.1.4 | 1590_._195_._peg_._160 or 1590_._195_._peg_._2786 or 1590_._195_._peg_._3118 | -
rxn00557_c: ITP:D-fructose-6-phosphate 1-phosphotransferase | ITP + D-fructose-6-phosphate <=> H+ + IDP + D-fructose-1,6-bisphosphate | cytosol | 2.7.1.11 | 1590_._195_._peg_._1188 or 1590_._195_._peg_._915 | -
rxn00556_c: UTP:D-fructose-6-phosphate 1-phosphotransferase | UTP + D-fructose-6-phosphate <=> UDP + H+ + D-fructose-1,6-bisphosphate | cytosol | 2.7.1.11 | 1590_._195_._peg_._1188 or 1590_._195_._peg_._915 | -
rxn04043_c: ADP:D-fructose-6-phosphate 1-phosphotransferase | ADP + D-fructose-6-phosphate <=> AMP + 2 H+ + D-fructose-1,6-bisphosphate | cytosol | 2.7.1.146 | 1590_._195_._peg_._1948 or 1590_._195_._peg_._3141 | -
rxn00554_c: CTP:D-fructose-6-phosphate 1-phosphotransferase | CTP + D-fructose-6-phosphate <=> H+ + CDP + D-fructose-1,6-bisphosphate | cytosol | 2.7.1.11 | 1590_._195_._peg_._1188 or 1590_._195_._peg_._915 | -
rxn00546_c: D-Mannitol-1-phosphate:NAD+ 5-oxidoreductase | NAD + D-mannitol-1-phosphate <=> NADH + H+ + D-fructose-6-phosphate | cytosol | 1.1.1.17 | 1590_._195_._peg_._204 or 1590_._195_._peg_._204 | -
rxn00559_c: D-mannose-6-phosphate aldose-ketose-isomerase | D-mannose-6-phosphate <=> D-fructose-6-phosphate | cytosol | 5.3.1.8 | 1590_._195_._peg_._2069 | -
rxn00558_c: D-glucose-6-phosphate aldose-ketose-isomerase | D-glucose-6-phosphate <=> D-fructose-6-phosphate | cytosol | 5.3.1.9 | 1590_._195_._peg_._2162 | -
rxn08936_c: Maltodextrin glucosidase (maltoheptaose) | H2O + Maltoheptaose <=> D-Glucose + Maltohexaose | cytosol | - | 1590_._195_._peg_._150 or 1590_._195_._peg_._164 or 1590_._195_._peg_._167 | -
rxn09978_c: beta-glucosidase (methyl-alpha-D-glucoside) | H2O + alpha-Methyl-D-glucoside <=> D-Glucose + Methanol | cytosol | 3.2.1.21 | 1590_._195_._peg_._3111 | -
rxn09979_c: beta-glucosidase | H2O + beta-Methylglucoside <=> D-Glucose + Methanol | cytosol | 3.2.1.21 | 1590_._195_._peg_._3111 | -
rxn03462_c: Gal-beta1->3GalNAc-beta1->4Gal-beta1->4Glc-beta1->1'Cer galactohydrolase | H2O + GA1 <=> Galactose + GA2 | cytosol | 3.2.1.23 | 1590_._195_._peg_._2973 | -
rxn06752_c: rxn06752 | H2O + GM2 <=> Neu5Ac + GA2 | cytosol | 3.2.1.18 | 1590_._195_._peg_._3111 | -
rxn06394_c: rxn06394 | Neu5Ac + LacCer <=> H2O + GM3 | cytosol | 3.2.1.18 | 1590_._195_._peg_._3111 | -
rxn03467_c: rxn03467 | H2O + GT1b <=> Neu5Ac + GD1b | cytosol | 3.2.1.18 | 1590_._195_._peg_._3111 | -
rxn06760_c: rxn06760 | Neu5Ac + GM1 <=> H2O + GD1a | cytosol | 3.2.1.18 | 1590_._195_._peg_._3111 | -
rxn03185_c: rxn03185 | CMP-N-acetylneuraminate + GD1a <=> CMP + H+ + GT1b | cytosol | 2.4.99.8 | 1590_._195_._peg_._1392 | -
rxn06759_c: rxn06759 | CMP-N-acetylneuraminate + GM1 <=> CMP + H+ + GD1b | cytosol | 2.4.99.8 | 1590_._195_._peg_._1392 | -
rxn05814_c: ATP:nucleoside-phosphate phosphotransferase | ATP + Nucleoside phosphate <=> ADP + NDP | cytosol | 2.7.4.4 | 1590_._195_._peg_._1401 | -
rxn10317_c: myristoyl-lipoteichoic acid synthesis (n=24), unlinked, D-alanine substituted | 24 ATP + 24 D-Alanine + Myristoyllipoteichoic acid (n=24), linked, unsubstituted => 24 PPi + 24 AMP + 50 H+ + Myristoyllipoteichoic acid (n=24), linked, D-alanine substituted | cytosol | - | 1590_._195_._peg_._1737 | -
rxn00953_c: L-Serine hydro-lyase (adding homocysteine) | L-Serine + Homocysteine <=> H2O + Cystathionine | cytosol | 4.2.1.22 | 1590_._195_._peg_._224 or 1590_._195_._peg_._224 | -
rxn08308_c: CDP-diacylglycerol synthetase (n-C14:1) | CTP + 1,2-ditetradec-7-enoyl-sn-glycerol 3-phosphate <=> PPi + H+ + CDP-1,2-ditetradec-7-enoylglycerol | cytosol | 2.7.7.41 | 1590_._195_._peg_._1766 | -
rxn08971_c: NADH dehydrogenase (menaquinone-8 & 0 protons) | NADH + H+ + Menaquinone 8 => NAD + Menaquinol 8 | cytosol | 1.6.5.3 | 1590_._195_._peg_._274 | -
rxn08976_c: quinone reductase | NADH + H+ + 2-Demethylmenaquinone 8 => NAD + 2-Demethylmenaquinol 8 | cytosol | 1.6.5.2, 1.6.5.3 | 1590_._195_._peg_._274 | -
rxn02687_c: rxn02687 | NAD + (R)-Mandelate <=> NADH + H+ + Benzoylformate | cytosol | 1.1.1.379, 1.2.1.- | 1590_._195_._peg_._2218 | -
rxn02703_c: ATP:sedoheptulose 1-phosphotransferase | ATP + Volemulose <=> ADP + Sedoheptulose 1-phosphate | cytosol | 2.7.1.3 | 1590_._195_._peg_._809 | -
rxn08521_c: reduced-riboflavin:NAD+ oxidoreductase | NADH + 2 H+ + Riboflavin <=> NAD + Reduced riboflavin | cytosol | 1.5.1.30, 1.5.1.41 | 1590_._195_._peg_._1389 | -
rxn02113_c: 2-Acetolactate carboxy-lyase | H+ + ALCTT => CO2 + ACTN | cytosol | 4.1.1.5 | 1590_._195_._peg_._1747 | -
rxn10060_c: NAD kinase (dTTP) | NAD + TTP <=> NADP + H+ + dTDP | cytosol | 2.7.1.23 | 1590_._195_._peg_._1919 | -
rxn12638_c: methionyl aminopeptidase | H2O + gly-pro-L => Glycine + L-Proline | cytosol | - | 1590_._195_._peg_._225 or 1590_._195_._peg_._1385 | -
rxn10222_c: isotetradecanoyl-phosphatidate cytidylyltransferase | CTP + 1,2-diisotetradecanoyl-sn-glycerol 3-phosphate <=> PPi + H+ + CDP-1,2-diisotetradecanoylglycerol | cytosol | 2.7.7.41 | 1590_._195_._peg_._1766 | -
rxn08792_c: lactate oxidation | L-Lactate + Ubiquinone-8 => Pyruvate + Ubiquinol-8 | cytosol | 1.1.2.3 | 1590_._195_._peg_._1121 or 1590_._195_._peg_._2039 or 1590_._195_._peg_._312 or 1590_._195_._peg_._466 or 1590_._195_._peg_._985 | -
rxn02185_c: 2-Acetolactate pyruvate-lyase (carboxylating) | TPP + ALCTT <=> Pyruvate + 2-Hydroxyethyl-ThPP | cytosol | 2.2.1.6 | 1590_._195_._peg_._910 | -
rxn03848_c: Biuret amidohydrolase | H2O + H+ + Biuret <=> CO2 + NH3 + Urea | cytosol | 3.5.1.84 | 1590_._195_._peg_._1859 or 1590_._195_._peg_._2530 | -
rxn00798_c: D-ribose aldose-ketose-isomerase | D-Ribose <=> D-Ribulose | cytosol | 5.3.1.20 | 1590_._195_._peg_._1439 | -
rxn10322_c: isopentadecanoyl-lipoteichoic acid synthesis (n=24), unlinked, D-alanine substituted | 24 ATP + 24 D-Alanine + Isopentadecanoyllipoteichoic acid (n=24), linked, unsubstituted => 24 PPi + 24 AMP + 48 H+ + Isopentadecanoyllipoteichoic acid (n=24), linked, D-alanine substituted | cytosol | - | 1590_._195_._peg_._1737 | -
rxn05450_c: 14-methyl-trans-pentadec-2-enoyl-ACP:NAD+ oxidoreductase (A-specific) | NADH + H+ + 14-methyl-trans-pentadec-2-enoyl-ACP => NAD + 14-methyl-pentadecanoyl-ACP | cytosol | 1.3.1.0 | 1590_._195_._peg_._1462 | -
rxn03406_c: Undecaprenyl-diphospho-N-acetylmuramoyl-(N-acetylglucosamine)- | ATP + NH3 + Undecaprenyl-diphospho-N-acetylmuramoyl-(N-acetylglucosamine)-L-alanyl-D-glutamyl-L-lysyl-D-alanyl-D-alanine => ADP + Phosphate + H+ + Undecaprenyl-diphospho-N-acetylmuramoyl-(N-acetylglucosamine)-L-alanyl-D-glutaminyl-L-lysyl-D-alanyl-D-alanine | cytosol | 6.3.1.2 | 1590_._195_._peg_._1373 | -
rxn05448_c: 10-methyl-trans-undec-2-enoyl-ACP:NAD+ oxidoreductase (A-specific) | NADH + H+ + 10-methyl-trans-undec-2-enoyl-ACP => NAD + 10-methyl-undecanoyl-ACP | cytosol | 1.3.1.0 | 1590_._195_._peg_._1462 | -
rxn05425_c: 10-methyl-undecanoyl-ACP:malonyl-[acyl-carrier-protein] C-acyltransferase (decarboxylating) | Malonyl-acyl-carrierprotein- + 10-methyl-undecanoyl-ACP => CO2 + ACP + 12-methyl-3-oxo-tridecanoyl-ACP | cytosol | 2.3.1.0 | (1590_._195_._peg_._1452 or 1590_._195_._peg_._512) and 1590_._195_._peg_._1456 | -
rxn05446_c: 6-methyl-trans-hept-2-enoyl-ACP:NAD+ oxidoreductase (A-specific) | NADH + H+ + 6-methyl-trans-hept-2-enoyl-ACP => NAD + 6-methyl-heptanoyl-ACP | cytosol | 1.3.1.0 | 1590_._195_._peg_._1462 | -
rxn05417_c: 6-methyl-heptanoyl-ACP:malonyl-[acyl-carrier-protein] C-acyltransferase (decarboxylating) | Malonyl-acyl-carrierprotein- + 6-methyl-heptanoyl-ACP => CO2 + ACP + 8-methyl-3-oxo-nonanoyl-ACP | cytosol | 2.3.1.0 | (1590_._195_._peg_._1452 or 1590_._195_._peg_._512) and 1590_._195_._peg_._1456 | -
rxn09562_c: guanylate kinase (GMP:dATP) | H+ + dATP + GMP <=> GDP + dADP | cytosol | - | 1590_._195_._peg_._1401 | -
rxn03282_c: rxn03282 | NAD + 5beta-Cholestane-3alpha,7alpha,26-triol <=> NADH + H+ + 3alpha,7alpha-Dihydroxy-5beta-cholestan-26-al | cytosol | 1.1.1.1 | 1590_._195_._peg_._1447 or 1590_._195_._peg_._2472 or 1590_._195_._peg_._2629 or 1590_._195_._peg_._291 or 1590_._195_._peg_._3143 | -
rxn01259_c: Isomaltose 6-alpha-D-glucanohydrolase | H2O + Brachiose => 2 D-Glucose | cytosol | 3.2.1.10 | 1590_._195_._peg_._150 or 1590_._195_._peg_._164 or 1590_._195_._peg_._167 | -
rxn13784_c: RNA transcription | => RNA transcription | cytosol | - | 1590_._195_._peg_._1419 and 1590_._195_._peg_._1706 and 1590_._195_._peg_._1760 and 1590_._195_._peg_._3165 and 1590_._195_._peg_._32 and 1590_._195_._peg_._33 and 1590_._195_._peg_._921 and 1590_._195_._peg_._922 and 1590_._195_._peg_._953 | -
rxn11684_c: farnesyl-diphosphate:farnesyl-diphosphate farnesyltransferase (4,4'-diapophytoene forming) | 2 PPi + 2 H+ + Dehydrosqualene => 2 Farnesyldiphosphate | cytosol | 2.5.1.96 | 1590_._195_._peg_._2812 | -
rxn02584_c: N-Methylhexanamide amidohydrolase | H2O + N-Methylhexanamide <=> Methanamine + Hexanoate | cytosol | 3.5.1.39 | 1590_._195_._peg_._1992 | -
rxn08306_c: CDP-diacylglycerol synthetase (n-C12:0) | CTP + 1,2-didodecanoyl-sn-glycerol 3-phosphate <=> PPi + H+ + CDP-1,2-didodecanoylglycerol | cytosol | 2.7.7.41 | 1590_._195_._peg_._1766 | -
rxn02379_c: alpha-D-Hexose 1-phosphate 1,6-phosphomutase | alpha-D-Hexose 1-phosphate <=> alpha-D-Hexose 6-phosphate | cytosol | 5.4.2.2 | 1590_._195_._peg_._27 or 1590_._195_._peg_._55 | -
rxn05735_c: aldehyde dehydrogenase (aminoacetaldehyde, NAD) | H2O + NAD + Aminoacetaldehyde => NADH + Glycine + 2 H+ | cytosol | - | 1590_._195_._peg_._40 | -
rxn01133_c: Acetyl-CoA:maltose O-acetyltransferase | Acetyl-CoA + Maltose => CoA + Acetyl-maltose | cytosol | 2.3.1.79 | 1590_._195_._peg_._3037 | -
rxn10321_c: isotetradecanoyl-lipoteichoic acid synthesis (n=24), unlinked, D-alanine substituted | 24 ATP + 24 D-Alanine + Isotetradecanoyllipoteichoic acid (n=24), linked, unsubstituted => 24 PPi + 24 AMP + 48 H+ + Isotetradecanoyllipoteichoic acid (n=24), linked, D-alanine substituted | cytosol | - | 1590_._195_._peg_._1737 | -
rxn12643_c: aminopeptidase | H2O + Ala-Leu => L-Alanine + L-Leucine | cytosol | 3.4.13.18 | 1590_._195_._peg_._225 or 1590_._195_._peg_._1385 | -
rxn05872_c: Secondary_alcohol:NAD+ oxidoreductase | NAD + Secondary alcohol <=> NADH + H+ + Ketone | cytosol | 1.1.1.1 | 1590_._195_._peg_._1447 or 1590_._195_._peg_._2472 or 1590_._195_._peg_._2629 or 1590_._195_._peg_._291 or 1590_._195_._peg_._3143 | -
rxn10299_c: myristoyl-lipoteichoic acid synthesis (n=24), linked, glucose substituted | 24 UDP-glucose + Myristoyllipoteichoic acid (n=24), linked, unsubstituted <=> 24 UDP + Myristoyllipoteichoic acid (n=24), linked, glucose substituted | cytosol | 2.4.1.52 | 1590_._195_._peg_._1166 or 1590_._195_._peg_._1171 or 1590_._195_._peg_._1172 or 1590_._195_._peg_._1173 | -
rxn13782_c: Protein biosynthesis | => Protein biosynthesis | cytosol | - | (1590_._195_._peg_._1362 or 1590_._195_._peg_._535) and (1590_._195_._peg_._1517 or 1590_._195_._peg_._867) and (1590_._195_._peg_._429 or 1590_._195_._peg_._916) and 1590_._195_._peg_._1022 and 1590_._195_._peg_._1023 and 1590_._195_._peg_._1024 and 1590_._195_._peg_._11 and 1590_._195_._peg_._1177 and 1590_._195_._peg_._1231 and 1590_._195_._peg_._1315 and 1590_._195_._peg_._1317 and 1590_._195_._peg_._1318 and 1590_._195_._peg_._1351 and 1590_._195_._peg_._1352 and 1590_._195_._peg_._1382 and 1590_._195_._peg_._1384 and 1590_._195_._peg_._1405 and 1590_._195_._peg_._1413 and 1590_._195_._peg_._1424 and 1590_._195_._peg_._1428 and 1590_._195_._peg_._1708 and 1590_._195_._peg_._1709 and 1590_._195_._peg_._1716 and 1590_._195_._peg_._1723 and 1590_._195_._peg_._1724 and 1590_._195_._peg_._1771 and 1590_._195_._peg_._1835 and 1590_._195_._peg_._1836 and 1590_._195_._peg_._1889 and 1590_._195_._peg_._1913 and 1590_._195_._peg_._1972 and 1590_._195_._peg_._2009 and 1590_._195_._peg_._2018 and 1590_._195_._peg_._2417 and 1590_._195_._peg_._381 and 1590_._195_._peg_._400 and 1590_._195_._peg_._437 and 1590_._195_._peg_._473 and 1590_._195_._peg_._478 and 1590_._195_._peg_._529 and 1590_._195_._peg_._530 and 1590_._195_._peg_._540 and 1590_._195_._peg_._541 and 1590_._195_._peg_._7 and 1590_._195_._peg_._9 and 1590_._195_._peg_._924 and 1590_._195_._peg_._925 and 1590_._195_._peg_._928 and 1590_._195_._peg_._929 and 1590_._195_._peg_._930 and 1590_._195_._peg_._931 and 1590_._195_._peg_._932 and 1590_._195_._peg_._933 and 1590_._195_._peg_._934 and 1590_._195_._peg_._935 and 1590_._195_._peg_._936 and 1590_._195_._peg_._937 and 1590_._195_._peg_._938 and 1590_._195_._peg_._939 and 1590_._195_._peg_._940 and 1590_._195_._peg_._941 and 1590_._195_._peg_._942 and 1590_._195_._peg_._943 and 1590_._195_._peg_._944 and 1590_._195_._peg_._945 and 1590_._195_._peg_._946 and 1590_._195_._peg_._947 and 1590_._195_._peg_._951 and 1590_._195_._peg_._952 and 1590_._195_._peg_._954 and 1590_._195_._peg_._966 and 1590_._195_._peg_._967 | -
rxn05734_c: aldehyde dehydrogenase (glyoxylate, NAD) | H2O + NAD + Glyoxalate <=> NADH + 2 H+ + Oxalate | cytosol | - | 1590_._195_._peg_._40 | -
rxn08310_c: CDP-diacylglycerol synthetase (n-C16:1) | CTP + 1,2-dihexadec-9-enoyl-sn-glycerol 3-phosphate <=> PPi + H+ + CDP-1,2-dihexadec-9-enoylglycerol | cytosol | 2.7.7.41 | 1590_._195_._peg_._1766 | -
rxn10224_c: anteisopentadecanoyl-phosphatidate cytidylyltransferase | CTP + 1,2-dianteisopentadecanoyl-sn-glycerol 3-phosphate <=> PPi + H+ + CDP-1,2-dianteisopentadecanoylglycerol | cytosol | 2.7.7.41 | 1590_._195_._peg_._1766 | -
rxn10316_c: palmitoyl-lipoteichoic acid synthesis (n=24), unlinked, D-alanine substituted | 24 ATP + 24 D-Alanine + Palmitoyllipoteichoic acid (n=24), linked, unsubstituted => 24 PPi + 24 AMP + 48 H+ + Palmitoyllipoteichoic acid (n=24), linked, D-alanine substituted | cytosol | - | 1590_._195_._peg_._1737 | -
rxn10324_c: isohexadecanoyl-lipoteichoic acid synthesis (n=24), unlinked, D-alanine substituted | 24 ATP + 24 D-Alanine + Isohexadecanoyllipoteichoic acid (n=24), linked, unsubstituted => 24 PPi + 24 AMP + 48 H+ + Isohexadecanoyllipoteichoic acid (n=24), linked, D-alanine substituted | cytosol | - | 1590_._195_._peg_._1737 | -
rxn09989_c: Maltodextrin glucosidase (dextrin) | 5 H2O + Dextrin => 6 D-Glucose | cytosol | - | 1590_._195_._peg_._150 or 1590_._195_._peg_._164 or 1590_._195_._peg_._167 | -
rxn10305_c: anteisopentadecanoyl-lipoteichoic acid synthesis (n=24), linked, glucose substituted | 24 UDP-glucose + Anteisopentadecanoyllipoteichoic acid (n=24), linked, unsubstituted <=> 24 UDP + Anteisopentadecanoyllipoteichoic acid (n=24), linked, glucose substituted | cytosol | 2.4.1.52 | 1590_._195_._peg_._1166 or 1590_._195_._peg_._1171 or 1590_._195_._peg_._1172 or 1590_._195_._peg_._1173 | -
rxn02737_c: UDPglucosamine 4-epimerase | UDP-glucosamine <=> UDP-galactosamine | cytosol | 5.1.3.16 | 1590_._195_._peg_._1067 or 1590_._195_._peg_._1817 or 1590_._195_._peg_._2984 or 1590_._195_._peg_._623 | -
rxn08025_c: Arbutin 6-phosphate glucohydrolase | H2O + Arbutin-6P <=> D-glucose-6-phosphate + Quinol | cytosol | 3.2.1.86 | 1590_._195_._peg_._1241 or 1590_._195_._peg_._2390 or 1590_._195_._peg_._2391 or 1590_._195_._peg_._2594 or 1590_._195_._peg_._2699 or 1590_._195_._peg_._3008 or 1590_._195_._peg_._3011 or 1590_._195_._peg_._3012 or 1590_._195_._peg_._387 or 1590_._195_._peg_._805 | -
rxn04020_c: trehalose 6-phosphate:phosphate b-D-glucosyltransferase | Phosphate + Trehalose 6-phosphate <=> D-glucose-6-phosphate + beta-D-Glucose 1-phosphate | cytosol | 2.4.1.216 | 1590_._195_._peg_._28 | -
rxn09992_c: 6-phospho-beta-glucosidase | H2O + Salicin-6P => D-glucose-6-phosphate + Saligenin | cytosol | - | 1590_._195_._peg_._1241 or 1590_._195_._peg_._2390 or 1590_._195_._peg_._2391 or 1590_._195_._peg_._2594 or 1590_._195_._peg_._2699 or 1590_._195_._peg_._3008 or 1590_._195_._peg_._3011 or 1590_._195_._peg_._3012 or 1590_._195_._peg_._387 or 1590_._195_._peg_._805 | -
rxn00265_c: citrate oxaloacetate-lyase (forming acetate from the pro-S carboxymethyl group of citrate) | Citrate <=> Acetate + Oxaloacetate | cytosol | 4.1.3.6 | 1590_._195_._peg_._991 or 1590_._195_._peg_._992 or 1590_._195_._peg_._990 | -
rxn01754_c: ATP:erythritol 4-phosphotransferase | ATP + Phycite <=> ADP + D-Erythritol 4-phosphate | cytosol | 2.7.1.27 | 1590_._195_._peg_._329 or 1590_._195_._peg_._741 | -
rxn05460_c: 3-Oxooctodecanoyl-ACP:malonyl-[acyl-carrier-protein] C-acyltransferase (decarboxylating) | hexadecanoyl-acp + Malonyl-acyl-carrierprotein- => CO2 + ACP + 3-Oxooctodecanoyl-ACP | cytosol | 2.3.1.0 | (1590_._195_._peg_._1452 or 1590_._195_._peg_._512) and 1590_._195_._peg_._1456 | -
rxn04132_c: rxn04132 | H2O + 5-Hydroxyisourate => CO2 + H+ + (R)-Allantoin | cytosol | - | - | -
rxn08793_c: L-Lactate dehydrogenase (menaquinone) | L-Lactate + Menaquinone 8 => Pyruvate + Menaquinol 8 | cytosol | 1.1.2.3 | 1590_._195_._peg_._1121 or 1590_._195_._peg_._2039 or 1590_._195_._peg_._312 or 1590_._195_._peg_._466 or 1590_._195_._peg_._985 | -
rxn10323_c: anteisopentadecanoyl-lipoteichoic acid synthesis (n=24), unlinked, D-alanine substituted | 24 ATP + 24 D-Alanine + Anteisopentadecanoyllipoteichoic acid (n=24), linked, unsubstituted => 24 PPi + 24 AMP + 47 H+ + Anteisopentadecanoyllipoteichoic acid (n=24), linked, D-alanine substituted | cytosol | - | 1590_._195_._peg_._1737 | -
rxn03378_c: Se-Adenosylselenohomocysteine hydrolase | H2O + Se-Adenosylselenohomocysteine <=> Adenosine + Selenohomocysteine | cytosol | 3.3.1.1 | 1590_._195_._peg_._1442 | -
rxn03380_c: L-Serine hydro-lyase (adding homocysteine) | L-Serine + Selenohomocysteine <=> H2O + Selenocystathionine | cytosol | 4.2.1.22 | 1590_._195_._peg_._224 | -
rxn06197_c: ATP:protein-L-histidine N(pi)-phosphotransferase | ATP + Protein histidine <=> ADP + H+ + Protein N-pros-phosphohistidine | cytosol | 2.7.13.1 | 1590_._195_._peg_._185 or 1590_._195_._peg_._1940 or 1590_._195_._peg_._271 | -
rxn10303_c: isotetradecanoyl-lipoteichoic acid synthesis (n=24), linked, glucose substituted | 24 UDP-glucose + Isotetradecanoyllipoteichoic acid (n=24), linked, unsubstituted <=> 24 UDP + Isotetradecanoyllipoteichoic acid (n=24), linked, glucose substituted | cytosol | 2.4.1.52 | 1590_._195_._peg_._1166 or 1590_._195_._peg_._1171 or 1590_._195_._peg_._1172 or 1590_._195_._peg_._1173 | -
rxn08312_c: CDP-diacylglycerol synthetase (n-C18:1) | CTP + 1,2-dioctadec-11-enoyl-sn-glycerol 3-phosphate <=> PPi + H+ + CDP-1,2-dioctadec-11-enoylglycerol | cytosol | 2.7.7.41 | 1590_._195_._peg_._1766 | -
rxn06750_c: rxn06750 | CMP-N-acetylneuraminate + GM2 <=> CMP + H+ + GD2 | cytosol | 2.4.99.8 | 1590_._195_._peg_._1392 | -
rxn08309_c: CDP-diacylglycerol synthetase (n-C16:0) | CTP + 1,2-dihexadecanoyl-sn-glycerol 3-phosphate <=> PPi + H+ + CDP-1,2-dihexadecanoylglycerol | cytosol | 2.7.7.41 | 1590_._195_._peg_._1766 | -
rxn03892_c: PPTT | Isopentenyldiphosphate + pendp => PPi + H+ + all-trans-Hexaprenyl diphosphate | cytosol | 2.5.1.-, 2.5.1.33 | (1590_._195_._peg_._1012 or 1590_._195_._peg_._955) or 1590_._195_._peg_._956 | -
rxn03891_c: trans-hexaprenyltranstransferase | Isopentenyldiphosphate + all-trans-Hexaprenyl diphosphate => PPi + H+ + all-trans-Heptaprenyl diphosphate | cytosol | 2.5.1.-, 2.5.1.30 | (1590_._195_._peg_._1012 or 1590_._195_._peg_._955) and 1590_._195_._peg_._956 | -
rxn12008_c: rxn12008 | Isopentenyldiphosphate + all-trans-Heptaprenyl diphosphate => PPi + H+ + Farnesylfarnesylgeraniol | cytosol | 2.5.1.- | - | -
rxn05445_c: 4-methyl-trans-pent-2-enoyl-ACP:NAD+ oxidoreductase (A-specific) | NADH + H+ + 4-methyl-trans-pent-2-enoyl-ACP => NAD + 4-methyl-pentanoyl-ACP | cytosol | 1.3.1.0 | 1590_._195_._peg_._1462 | -
rxn05413_c: 4-methyl-pentanoyl-ACP:malonyl-[acyl-carrier-protein] C-acyltransferase (decarboxylating) | Malonyl-acyl-carrierprotein- + 4-methyl-pentanoyl-ACP => CO2 + ACP + 6-methyl-3-oxo-heptanoyl-ACP | cytosol | 2.3.1.0 | (1590_._195_._peg_._1452 or 1590_._195_._peg_._512) and 1590_._195_._peg_._1456 | -
rxn05449_c: 12-methyl-trans-tridec-2-enoyl-ACP:NAD+ oxidoreductase (A-specific) | NADH + H+ + 12-methyl-trans-tridec-2-enoyl-ACP => NAD + 12-methyl-tridecanoyl-ACP | cytosol | 1.3.1.0 | 1590_._195_._peg_._1462 | -
rxn05429_c: 12-methyl-tridecanoyl-ACP:malonyl-[acyl-carrier-protein] C-acyltransferase (decarboxylating) | Malonyl-acyl-carrierprotein- + 12-methyl-tridecanoyl-ACP => CO2 + ACP + 14-methyl-3-oxo-pentadecanoyl-ACP | cytosol | 2.3.1.0 | (1590_._195_._peg_._1452 or 1590_._195_._peg_._512) and 1590_._195_._peg_._1456 | -
rxn06870_c: [Protein]-L-serine epimerase | Protein serine <=> [Protein]-D-serine | cytosol | 5.1.1.16 | 1590_._195_._peg_._1964 | -
rxn00773_c: ADP:D-ribose-5-phosphate adenylyltransferase | ADP + ribose-5-phosphate <=> Phosphate + ADPribose | cytosol | 2.7.7.35 | 1590_._195_._peg_._1060 or 1590_._195_._peg_._1123 | -
rxn06728_c: CMP-N-acetylneuraminate:alpha-N-acetylneuraminyl-2,3-beta-D-galactoside alpha-2,8-N-acetylneuraminyltransferase | CMP-N-acetylneuraminate + alpha-N-Acetylneuraminyl-2,3-beta-D-galactosyl-R <=> CMP + H+ + alpha-N-Acetylneuraminyl-2,8-alpha-N-acetylneuraminyl-2,3-beta-D- galactosyl-R | cytosol | 2.4.99.8 | 1590_._195_._peg_._1392 | -
rxn10306_c: isohexadecanoyl-lipoteichoic acid synthesis (n=24), linked, glucose substituted | 24 UDP-glucose + Isohexadecanoyllipoteichoic acid (n=24), linked, unsubstituted <=> 24 UDP + Isohexadecanoyllipoteichoic acid (n=24), linked, glucose substituted | cytosol | 2.4.1.52 | 1590_._195_._peg_._1166 or 1590_._195_._peg_._1171 or 1590_._195_._peg_._1172 or 1590_._195_._peg_._1173 | -
rxn02391_c: Lysolecithin 2,3-acylmutase | 3-Lysolecithin <=> 2-Lysolecithin | cytosol | 5.4.1.1 | 1590_._195_._peg_._727 | -
rxn06322_c: ADP:alpha-D-aldose-1-phosphate adenylyltransferase | ADP + beta-L-Aldose 1-phosphate <=> Phosphate + H+ + ADP-aldose | cytosol | 2.7.7.36 | 1590_._195_._peg_._1222 | -
rxn10223_c: isopentadecanoyl-phosphatidate cytidylyltransferase | CTP + 1,2-diisopentadecanoyl-sn-glycerol 3-phosphate <=> PPi + H+ + CDP-1,2-diisopentadecanoylglycerol | cytosol | 2.7.7.41 | 1590_._195_._peg_._1766 | -
rxn01241_c: Dihydrolipoamide:NAD+ oxidoreductase | NAD + Dihydrolipoamide <=> NADH + H+ + Lipoamide | cytosol | 1.8.1.4 | 1590_._195_._peg_._1855 | -
rxn00608_c: 6-phospho-beta-D-glucosyl-(1->4)-D-glucose 6-phosphoglucohydrolase | H2O + cellobiose 6-phoshate => D-Glucose + D-glucose-6-phosphate | cytosol | 3.2.1.86 | (1590_._195_._peg_._1241 or 1590_._195_._peg_._2390 or 1590_._195_._peg_._2391 or 1590_._195_._peg_._2594 or 1590_._195_._peg_._2699 or 1590_._195_._peg_._3008 or 1590_._195_._peg_._3011 or 1590_._195_._peg_._3012 or 1590_._195_._peg_._387 or 1590_._195_._peg_._805) or (1590_._195_._peg_._1241 or 1590_._195_._peg_._2390 or 1590_._195_._peg_._2391 or 1590_._195_._peg_._2594 or 1590_._195_._peg_._2699 or 1590_._195_._peg_._3008 or 1590_._195_._peg_._3011 or 1590_._195_._peg_._3012 or 1590_._195_._peg_._387 or 1590_._195_._peg_._805) | -
rxn05447_c: 8-methyl-trans-non-2-enoyl-ACP:NAD+ oxidoreductase (A-specific) | NADH + H+ + 8-methyl-trans-non-2-enoyl-ACP => NAD + 8-methyl-nonanoyl-ACP | cytosol | 1.3.1.0 | 1590_._195_._peg_._1462 | -
rxn05421_c: 8-methyl-nonanoyl-ACP:malonyl-[acyl-carrier-protein] C-acyltransferase (decarboxylating) | Malonyl-acyl-carrierprotein- + 8-methyl-nonanoyl-ACP => CO2 + ACP + 10-methyl-3-oxo-undecanoyl-ACP | cytosol | 2.3.1.0 | (1590_._195_._peg_._1452 or 1590_._195_._peg_._512) and 1590_._195_._peg_._1456 | -
rxn03409_c: Undecaprenyl-diphospho-N-acetylmuramoyl-(N-acetylglucosamine)- | ATP + NH3 + Undecaprenyl-diphospho-N-acetylmuramoyl--N-acetylglucosamine-L-ala-D-glu-meso-2-6-diaminopimeloyl-D-ala-D-ala => ADP + Phosphate + H+ + Undecaprenyl-diphospho-N-acetylmuramoyl-(N-acetylglucosamine)-L-alanyl-D-glutaminyl-meso-2,6-diaminopimeloyl-D-alanyl-D-alanine | cytosol | 6.3.1.2 | 1590_._195_._peg_._1373 | -
rxn10052_c: adenylate kinase (Inorganic triphosphate) | AMP + Triphosphate <=> ADP + PPi | cytosol | - | 1590_._195_._peg_._949 | -
rxn04133_c: rxn04133 | H2O + 5-Hydroxyisourate => CO2 + H+ + Allantoin | cytosol | - | - | -
rxn00231_c: Acetamide amidohydrolase | H2O + Acetamide => NH3 + Acetate | cytosol | 3.5.1.4 | 1590_._195_._peg_._380 | -
rxn09296_c: hydrogen peroxide reductase (thioredoxin) | H2O2 + trdrd => 2 H2O + trdox | cytosol | 1.11.1.- | Thioredoxin or Thioredoxin or Thioredoxin or Thioredoxin | -
rxn05464_c: trans-Octodec-2-enoyl-ACP:NAD+ oxidoreductase (A-specific) | NADH + H+ + trans-Octodec-2-enoyl-ACP => NAD + Octodecanoyl-ACP | cytosol | 1.3.1.0 | 1590_._195_._peg_._1462 | -
rxn08307_c: CDP-diacylglycerol synthetase (n-C14:0) | CTP + 1,2-ditetradecanoyl-sn-glycerol 3-phosphate <=> PPi + H+ + CDP-1,2-ditetradecanoylglycerol | cytosol | 2.7.7.41 | 1590_._195_._peg_._1766 | -
rxn00905_c: 2-dehydropantoate formaldehyde-lyase (3-methyl-2-oxobutanoate-forming) | 2-Dehydropantoate <=> Formaldehyde + 3-Methyl-2-oxobutanoate | cytosol | 2.1.2.11, 4.1.2.12 | 1590_._195_._peg_._2337 | -
rxn03618_c: formaldehyde:NAD+ oxidoreductase (mycothiol-formylating) | NAD + Formaldehyde + Mycothiol <=> NADH + H+ + S-Formylmycothiol | cytosol | 1.2.1.-, 1.2.1.66 | 1590_._195_._peg_._2218 | -
rxn11584_c: rxn11584 | H2O + Aryl dialkyl phosphate <=> H+ + Phenol + Dialkyl phosphate | cytosol | 3.1.8.1 | 1590_._195_._peg_._625 | -
rxn12225_c: 2-octaprenylphenol hydroxylase | O2 + 2 2-Octaprenylphenol => 2 2-Octaprenyl-6-hydroxyphenol | cytosol | - | - | -
rxn12224_c: 2-octaprenyl-6-methoxyphenol hydroxylase | O2 + 2-Octaprenyl-6-methoxyphenol => H2O + 2-Octaprenyl-6-methoxy-1,4-benzoquinone | cytosol | - | - | -
rxn10192_c: CDP-glycerol:poly(glycerophosphate) glycerophosphotransferase | 45 CDPglycerol + N-Acetyl-beta-D-mannosaminyl-1,4-N-acetyl-D- glucosaminyldiphosphoundecaprenol => 45 CMP + 45 H+ + Prenol-45n teichoic acid | cytosol | 2.7.8.12 | - | -
rxn10193_c: Poly(glycerol-phosphate) alpha-glucosyltransferase | 45 UDP-glucose + Prenol-45n teichoic acid <=> 45 UDP + Prenol-45n teichoic acid-glucose substituted | cytosol | 2.4.1.52 | 1590_._195_._peg_._1166 or 1590_._195_._peg_._1171 or 1590_._195_._peg_._1172 or 1590_._195_._peg_._1173 | -
rxn10191_c: D-alanine-poly(phosphoribitol) ligase | 45 ATP + 45 D-Alanine + Prenol-45n teichoic acid => 45 PPi + 45 AMP + 90 H+ + Prenol-45n teichoic acid-alanine substituted | cytosol | 6.1.1.13 | 1590_._195_._peg_._1737 and 1590_._195_._peg_._1739 and 1590_._195_._peg_._1740 | -
rxn00137_c: Adenosine 3',5'-bisphosphate 3'-phosphohydrolase | H2O + Adenosine 3-5-bisphosphate => Phosphate + AMP | cytosol | 3.1.3.7 | - | -
rxn08815_c: Lysophospholipase L1 (2-acylglycerophosphoglycerol, n-C18:0) (periplasm) | H+ + ocdca + Glycerophosphoglycerol => H2O + 1-Acyl-sn-glycero-3-phosphoglycerol octadecanoyl | cytosol | 3.1.1.5 | - | -
rxn09163_c: Phospholipase A2 (phosphatidylglycerol, n-C18:0) (periplasm) | H+ + ocdca + 1-Acyl-sn-glycero-3-phosphoglycerol octadecanoyl => H2O + Phosphatidylglycerol dioctadecanoyl | cytosol | 3.1.1.4 | - | -
rxn10336_c: stearoyl-cardiolipin synthase | 2 Phosphatidylglycerol dioctadecanoyl => Glycerol + Stearoylcardiolipin (B. subtilis) | cytosol | - | - | -
rxn08843_c: Lysophospholipase L2 (2-acylglycerophosphoethanolamine, n-C18:0) | H+ + Glycerophosphoethanolamine + ocdca => H2O + 2-Acyl-sn-glycero-3-phosphoethanolamine (n-C18:0) | cytosol | 3.1.1.5 | - | -
rxn09135_c: Phospholipase A1 (phosphatidylethanolamine, n-C18:0) (periplasm) | H+ + ocdca + 2-Acyl-sn-glycero-3-phosphoethanolamine (n-C18:0) => H2O + phosphatidylethanolamine dioctadecanoyl | cytosol | 3.1.1.32 | - | -
rxn10197_c: TECA4S | H2O + 30 UDP-glucose + 30 UDP-N-acetyl-D-galactosamine => 30 UDP + 30 H+ + 30 UMP + tcam | cytosol | - | - | -
rxn11944_c: Methyltransferase | S-Adenosyl-L-methionine + Tetrahydropteroyltri-L-glutamate => S-Adenosyl-homocysteine + H+ + 5-Methyltetrahydropteroyltri-L-glutamate | cytosol | 2.1.1.- | 1590_._195_._peg_._1219 or 1590_._195_._peg_._1614 | -
rxn06372_c: S-Adenosyl-L-methionine:unsaturated-phospholipid methyltransferase (methenylating) | S-Adenosyl-L-methionine + Phospholipid olefinic fatty acid <=> S-Adenosyl-homocysteine + H+ + Phospholipid methylene fatty acid | cytosol | 2.1.1.16 | 1590_._195_._peg_._2943 | -
rxn13661_c: S-adenosylmethione:2-demthylmenaquinone methyltransferase (menaquinone 7) | S-Adenosyl-homocysteine + H+ + Menaquinone 7 => S-Adenosyl-L-methionine + 2dmmq7 | cytosol | - | - | -
rxn05267_c: 1,4-dihydroxy-2-naphthoate octaprenyltransferase | NADH + CO2 + PPi + H+ + 2dmmq7 => NAD + 1-4-Dihydroxy-2-naphthoate + all-trans-Heptaprenyl diphosphate | cytosol | - | - | -
rxn12158_c: ADP:alpha-D-aldose-1-phosphate adenylyltransferase | ADP + Glucose-1-phosphate <=> Phosphate + ADPglucose | cytosol | 2.7.7.36 | 1590_._195_._peg_._1222 | -
rxn08615_c: glycogen synthase (ADPGlc) | ADPglucose + glycogen(n-1) <=> ADP + Glycogen | cytosol | 2.4.1.21 | 1590_._195_._peg_._22 | -
rxn05740_c: 1,4-alpha-glucan-branching enzyme | Phosphate + Glycogen <=> Glucose-1-phosphate + glycogen(n-1) | cytosol | - | 1590_._195_._peg_._23 | -
rxn06672_c: biotin-carboxyl-carrier-protein:carbon-dioxide ligase (ADP-forming) | ATP + H2CO3 + Holo-[carboxylase] <=> ADP + Phosphate + H+ + Carboxybiotin-carboxyl-carrier protein | cytosol | 6.3.4.14 | (1590_._195_._peg_._1459 or 1590_._195_._peg_._514) and (1590_._195_._peg_._301 or 1590_._195_._peg_._759) | -
rxn06673_c: Acetyl-CoA:carbon-dioxide ligase (ADP-forming) | Acetyl-CoA + Carboxybiotin-carboxyl-carrier protein => Malonyl-CoA + Holo-[carboxylase] | cytosol | 6.4.1.2 | (1590_._195_._peg_._1460 or 1590_._195_._peg_._515) and (1590_._195_._peg_._1461 or 1590_._195_._peg_._516) | -